Alanine, aspartate and glutamate metabolism in Onion yellows phytoplasma (strain OY-M)
Subsystem of Path2Models BMID000000141711, a genome-scale metabolic model of Onion yellows phytoplasma (strain OY-M). It holds 8 reactions and 2 genes.
The model assigns no subsystems; reactions are grouped by the KEGG pathway of their KEGG reaction, so a group may be only a fragment of its pathway. Arrows are two-way because the pipeline did not curate directions.

1. L-glutamate:NAD+ oxidoreductase (transaminating) (MNXR31608_i), EC 1.4.1.14
   H(+) + NADH(2-) + 2-oxoglutarate + L-glutamine zwitterion ⇌ NAD(+) + 2 L-glutamate  (intracellular)
   Genes: PAM_594

2. L-aspartate:L-glutamine amido-ligase (AMP-forming) (MNXR33036_i), EC 6.3.5.4
   H2O + ATP + L-glutamine zwitterion + L-aspartate(1-) ⇌ H(+) + diphosphate(3-) + AMP + L-asparagine zwitterion + L-glutamate  (intracellular)
   Genes: PAM_594 or MetaCyc_GHF5_622_MONOMER

3. L-aspartate:ammonia ligase (AMP-forming) (MNXR844_i), EC 6.3.1.1, 6.3.5.4
   H(+) + diphosphate(3-) + AMP + L-asparagine zwitterion ⇌ NH4(+) + ATP + L-aspartate(1-)  (intracellular)
   Genes: PAM_594 or MetaCyc_GHF5_622_MONOMER

4. L-Asparagine amidohydrolase (MNXR842_i), EC 3.5.1.1, 3.5.1.38, 3.5.5.4
   NH4(+) + L-aspartate(1-) ⇌ L-asparagine zwitterion + H2O  (intracellular)
   Genes: PAM_594

5. IMP:L-aspartate ligase (GDP-forming) (MNXR54990_i), EC 6.3.4.4
   H(+) + IMP(2-) + L-aspartate(1-) + GTP ⇌ 2 H(+) + GDP(2-) + N(6)-(1,2-dicarboxylatoethyl)-AMP(4-) + phosphate  (intracellular)

6. N6-(1,2-dicarboxyethyl)AMP AMP-lyase (fumarate-forming) (MNXR514_i), EC 4.3.2.2
   AMP + fumarate(2-) ⇌ N(6)-(1,2-dicarboxylatoethyl)-AMP(4-)  (intracellular)

7. L-Glutamine amidohydrolase (MNXR32746_i), EC 1.4.1.13, 1.4.7.1, 3.5.1.2, 3.5.1.38, 4.3.3.6, 6.3.5.4, 6.3.5.5
   H2O + L-glutamine zwitterion ⇌ NH4(+) + L-glutamate  (intracellular)
   Genes: MetaCyc_GHF5_622_MONOMER

8. L-Glutamate:NADP+ oxidoreductase (transaminating) (MNXR31609_i), EC 1.4.1.13
   H(+) + 2-oxoglutarate + L-glutamine zwitterion + NADPH ⇌ NADP(+) + 2 L-glutamate  (intracellular)
   Genes: PAM_594

Genes: PAM_594, MetaCyc_GHF5_622_MONOMER